Glyoxylate and dicarboxylate metabolism in Lacticaseibacillus rhamnosus
Subsystem of Lactobacillus rhamnosus strain Lrh24 (Tjmoutinho/Lactobacillus), a genome-scale metabolic model of Lacticaseibacillus rhamnosus. It holds 8 reactions and 10 genes.
The model file names no subsystems; reactions are grouped by the subsystem or pathway that their identifiers have in BiGG, VMH, KEGG or MetaCyc, so a group may be only a fragment of its pathway.

- NAD + Glycerate ⇌ NADH + H+ + Tartronate semialdehyde in the cytosol. (R)-Glycerate:NAD+ oxidoreductase (EC 1.1.1.60), encoded by 47715_._162_._peg_._673 or 47715_._162_._peg_._673.
- NADP + Glycerate ⇌ NADPH + H+ + Tartronate semialdehyde in the cytosol. (R)-Glycerate:NADP+ oxidoreductase (EC 1.1.1.60), encoded by 47715_._162_._peg_._673 or 47715_._162_._peg_._673.
- NAD + Glycine + Tetrahydrofolate ⇌ NADH + CO2 + NH3 + 5-10-Methylenetetrahydrofolate in the cytosol. glycine synthase (EC 1.4.4.2, 1.8.1.4, 2.1.2.10), encoded by 47715_._162_._peg_._1445.
- 4-Hydroxy-2-oxoglutarate ⇌ Pyruvate + Glyoxalate in the cytosol. 4-hydroxy-2-oxoglutarate glyoxylate-lyase (pyruvate-forming) (EC 4.1.3.16, 4.1.3.42), encoded by ((47715_._162_._peg_._1813 or 47715_._162_._peg_._2717 or 47715_._162_._peg_._2746 or 47715_._162_._peg_._2747) and (47715_._162_._peg_._2717 or 47715_._162_._peg_._2747)) or (47715_._162_._peg_._2717 or 47715_._162_._peg_._2747).
- NADP + Glycolate ⇌ NADPH + Glyoxalate + H+ in the cytosol. Glycolate:NADP+ oxidoreductase (EC 1.1.1.26, 1.1.1.79), encoded by 47715_._162_._peg_._1659 and 47715_._162_._peg_._1659.
- NAD + Glycolate ⇌ NADH + Glyoxalate + H+ in the cytosol. Glycolate:NAD+ oxidoreductase (EC 1.1.1.26, 1.1.1.29, 1.1.99.14), encoded by (47715_._162_._peg_._1659 and 47715_._162_._peg_._1659) or 47715_._162_._peg_._1659.
- H2O + 2-Phosphoglycolate → Phosphate + Glycolate in the cytosol. 2-Phosphoglycolate phosphohydrolase (EC 3.1.3.18), encoded by 47715_._162_._peg_._129.
- H+ + Hydroxypyruvate ⇌ CO2 + Glycolaldehyde in the cytosol. hydroxypyruvate carboxy-lyase (glycolaldehyde-forming) (EC 4.1.1.40), encoded by 47715_._162_._peg_._425 or 47715_._162_._peg_._426.